R_gnavus (DriesClose/Validation-PaRMMoSaHN): spermidine biosynthesis I
Organism: an organism or community that the file does not name
4 reactions and 1 gene.

- H+ + S-Adenosyl-L-methionine -> CO2 + S-Adenosylmethioninamine in the cytosol. S-adenosyl-L-methionine carboxy-lyase [(5-deoxy-5-adenosyl)(3-aminopropyl)methylsulfonium-forming] (EC 4.1.1.50), no gene assigned.
- S-Adenosylmethioninamine + Putrescine <-> H+ + 5-Methylthioadenosine + Spermidine in the cytosol. S-Adenosylmethioninamine:putrescine 3-aminopropyltransferase (EC 2.5.1.16), encoded by BPNJPA_14585.
- S-Adenosylmethioninamine + Spermidine <-> H+ + 5-Methylthioadenosine + Spermine in the cytosol. S-adenosylmethioninamine:spermidine 3-aminopropyltransferase (EC 2.5.1.16), encoded by BPNJPA_14585.
- S-Adenosylmethioninamine + Cadaverine <-> H+ + 5-Methylthioadenosine + Aminopropylcadaverine in the cytosol. S-adenosylmethioninamine:cadaverine 3-aminopropyltransferase (EC 2.5.1.16), encoded by BPNJPA_14585.